One subsystem of E. coli iJR904 (bioasp/meneco-pp), a genome-scale metabolic model of an organism or community that the file does not name: 10 reactions.
The model file names no subsystems; reactions are grouped by the subsystem or pathway that their identifiers have in BiGG, VMH, KEGG or MetaCyc, so a group may be only a fragment of its pathway.

reaction | equation | compartment | EC | gene rule | PMID
Alanyl aminopeptidase (cys-gly) | Cys Gly C5H10N2O3S + H2O => cys-L + Glycine | cytosol | 3.4.11.1, 3.4.11.2, 3.4.11.23 | - | -
D-cysteine desulfhydrase | cys-D + H2O => Pyruvate + Hydrogen sulfide + Ammonium | cytosol | 4.4.1.15 | - | -
Cysteine synthase | O-Acetyl-L-serine + Hydrogen sulfide => Acetate + H+ + cys-L | cytosol | 2.5.1.47, 2.5.1.65 | - | -
L-cysteine sulfinic acid desulfurase | 3-Sulfino-L-alanine + 2 H+ => ala-L + Sulfur dioxide | cytosol | 4.1.1.12, 4.4.1.1 | - | -
3-mercaptopyruvate sulfurtransferase | Hydrogen cyanide + Mercaptopyruvate => Pyruvate + Thiocyanate + H+ | cytosol | 2.8.1.2 | - | -
Phosphoadenylyl-sulfate reductase (thioredoxin) | 3'-Phosphoadenylyl sulfate + Reduced thioredoxin => Sulfite + 2 H+ + Oxidized thioredoxin + Adenosine 3',5'-bisphosphate | cytosol | 1.8.4.8 | - | -
3',5'-bisphosphate nucleotidase | H2O + Adenosine 3',5'-bisphosphate => Phosphate + AMP C10H12N5O7P | cytosol | 3.1.3.7, 3.1.3.97 | - | -
Phosphoadenylyl-sulfate reductase (glutaredoxin) | Glutaredoxin (reduced) + 3'-Phosphoadenylyl sulfate => Sulfite + 2 H+ + Adenosine 3',5'-bisphosphate + Glutaredoxin (oxidized) | cytosol | 1.8.4.8 | - | -
Sulfate adenyltransferase | ATP C10H12N5O13P3 + GTP C10H12N5O14P3 + H2O + Sulfate => Diphosphate + Phosphate + GDP C10H12N5O11P2 + Adenosine 5'-phosphosulfate | cytosol | 2.7.7.4 | - | -
Serine O-acetyltransferase | Acetyl-CoA + ser-L <=> O-Acetyl-L-serine + CoA | cytosol | 2.3.1.30 | - | -

Subsystem: Cysteine Metabolism